One subsystem of Generated by homology with MetaCyc database (JunGeng/Microbiota-D3), a genome-scale metabolic model of Enterococcus faecalis V583: 3 reactions and 4 genes.

- alpha-D-glucopyranose 1-phosphate + H+ + UTP <-> UDP-alpha-D-glucose + diphosphate in the system. UTP-glucose-1-phosphate uridylyltransferase;UTP--glucose-1-phosphate uridylyltransferase;UDP-glucose pyrophosphorylase;UTPmdashglucose-1-phosphate uridylyltransferase;UTP:glucose-1-phosphate uridylyltransferase;UDP-galactose/glucose pyrophosphorylase;UDP-D-glucose pyrophosphorylase (EC 2.7.7.64, 2.7.7.9), encoded by NP_815449.1. PMID 16829585.
- UDP-alpha-D-glucose <-> UDP-alpha-D-galactose in the system. UDP-glucose 4-epimerase;UDP-galactose 4-epimerase;UDP-D-glucose/UDP-D-galactose 4-epimerase;UDP-glucose-4-epimerase (EC 5.1.3.2), encoded by NP_814802.1 or NP_816409.1.
- alpha-D-galactopyranose + ATP <-> ADP + alpha-D-galactose 1-phosphate + H+ in the system. galactokinase (EC 2.7.1.6), encoded by NP_814801.1.

Subsystem: stachyose degradation